Model Exported from COBRA Toolbox (FLAGlab/MetaPeNTACore): Sulfur metabolism
Organism: an organism or community that the file does not name
3 reactions and 8 genes.
The model file names no subsystems; reactions are grouped by the subsystem or pathway that their identifiers have in BiGG, VMH, KEGG or MetaCyc, so a group may be only a fragment of its pathway.

1. Adenylylsulfate sulfohydrolase, EC 3.6.2.1
   H2O + adenosine 5'-phosphosulfate => 2 H+ + AMP + sulfate  (cytosol)
   Genes: G_PHVUL.010G073200 [PHVUL.010G073200] or G_PHVUL.010G073400 [PHVUL.010G073400] or G_PHVUL.009G240300 [PHVUL.009G240300] or G_PHVUL.008G134700 [PHVUL.008G134700] or G_PHVUL.004G053100 [PHVUL.004G053100] or G_PHVUL.002G062701 [PHVUL.002G062701]

2. Sulfur:oxygen oxidoreductase, EC 1.13.11.18
   H2O + oxygen + S-sulfanylglutathione => 2 H+ + glutathione + sulfite  (cytosol)
   Genes: G_PHVUL.005G062700 [PHVUL.005G062700]

3. 1.8.4.9-RXN
   2 glutathione + adenosine 5'-phosphosulfate => 2 H+ + AMP + sulfite + glutathione disulfide  (cytosol)
   Genes: G_PHVUL.006G149200 [PHVUL.006G149200]